EMBL GEMs Anaerovorax odorimutans DSM 5092: Pyrimidine catabolism
Organism: Anaerovorax odorimutans DSM 5092
3 reactions and 3 genes.
The model file names no subsystems; reactions are grouped by the subsystem or pathway that their identifiers have in BiGG, VMH, KEGG or MetaCyc, so a group may be only a fragment of its pathway.

reaction | equation | compartment | EC | gene rule | PMID
Dihydropyrimidinase (5,6-dihydrouracil) | 5,6-dihydrouracil + H2O => H+ + N-Carbamoyl-beta-alanine | cytosol | 3.5.2.2 | - | -
B-ureidopropionase | 2 H+ + H2O + N-Carbamoyl-beta-alanine => Beta-Alanine + CO2 + Ammonium | cytosol | 3.5.1.6 | WP_027398141.1 | -
Dihydrouracil dehydrogenase (NADP) | 5,6-dihydrouracil + NADP+ <=> H+ + NADPH + Uracil | cytosol | 1.3.1.2 | WP_027399562.1 or WP_037372921.1 | -

Genes: WP_027399562.1, WP_037372921.1, WP_027398141.1